One subsystem of Lactobacillus helveticus strain D75 (Tjmoutinho/Lactobacillus), a genome-scale metabolic model of Lactobacillus helveticus: 6 reactions and 11 genes.
The model file names no subsystems; reactions are grouped by the subsystem or pathway that their identifiers have in BiGG, VMH, KEGG or MetaCyc, so a group may be only a fragment of its pathway.

reaction | equation | compartment | EC | gene rule | PMID
D-xylose aldose-ketose-isomerase | Xylose <=> D-Lyxulose | cytosol | 5.3.1.5 | 1587__SBML_DOT2SBML_DOT__peg_._1012 or 1587__SBML_DOT2SBML_DOT__peg_._1013 or 1587__SBML_DOT2SBML_DOT__peg_._1037 or 1587__SBML_DOT2SBML_DOT__peg_._1038 or 1587__SBML_DOT2SBML_DOT__peg_._676 | -
UTP:alpha-D-glucose-1-phosphate uridylyltransferase | UTP + Glucose-1-phosphate <=> PPi + UDP-glucose | cytosol | 2.7.7.9 | 1587__SBML_DOT2SBML_DOT__peg_._3527 or 1587__SBML_DOT2SBML_DOT__peg_._525 | -
L-ribulose-5-phosphate 3-epimerase | L-ribulose-5-phosphate <=> L-Xylulose 5-phosphate | cytosol | 5.-.-.-, 5.1.3.1, 5.1.3.22 | 1587__SBML_DOT2SBML_DOT__peg_._1318 | -
L-Arabitol:NADP+ 1-oxidoreductase | NADP + L-Lyxitol <=> NADPH + H+ + L-Arabinose | cytosol | 1.1.1.21 | 1587__SBML_DOT2SBML_DOT__peg_._41 | -
L-Arabinose aldose-ketose-isomerase | L-Arabinose <=> L-Ribulose | cytosol | 5.3.1.4 | 1587__SBML_DOT2SBML_DOT__peg_._669 | -
L-xylulose 1-phosphate glycolaldehyde-lyase (glycerone-phosphate-forming) | L-Xylulose 1-phosphate <=> Glycerone-phosphate + Glycolaldehyde | cytosol | 4.1.2.19 | 1587__SBML_DOT2SBML_DOT__peg_._490 | -

Genes: 1587__SBML_DOT2SBML_DOT__peg_._669, 1587__SBML_DOT2SBML_DOT__peg_._1012, 1587__SBML_DOT2SBML_DOT__peg_._1013, 1587__SBML_DOT2SBML_DOT__peg_._1037, 1587__SBML_DOT2SBML_DOT__peg_._1038, 1587__SBML_DOT2SBML_DOT__peg_._676, 1587__SBML_DOT2SBML_DOT__peg_._3527, 1587__SBML_DOT2SBML_DOT__peg_._525, 1587__SBML_DOT2SBML_DOT__peg_._1318, 1587__SBML_DOT2SBML_DOT__peg_._41, 1587__SBML_DOT2SBML_DOT__peg_._490

Subsystem: Pentose and glucuronate interconversions